norspermidine biosynthesis in an organism or community that the file does not name
Subsystem of ecoli_k12 (kshitijtandon/fisabio-gapseq-workshop), a genome-scale metabolic model of an organism or community that the file does not name. It holds 3 reactions and 4 genes.

1. ATP:L-aspartate 4-phosphotransferase, EC 2.7.2.4
   ATP + L-Aspartate <=> ADP + 4-Phospho-L-aspartate  (cytosol)
   Genes: NP_414543.1 or NP_418375.1

2. L-Aspartate-4-semialdehyde:NADP+ oxidoreductase (phosphorylating), EC 1.2.1.11
   Phosphate + NADP + L-Aspartate4-semialdehyde <=> H+ + NADPH + 4-Phospho-L-aspartate  (cytosol)
   Genes: NP_417891.1

3. L-2,4-diaminobutyrate:2-oxoglutarate 4-aminotransferase, EC 2.6.1.76
   L-Glutamate + L-Aspartate4-semialdehyde <=> 2-Oxoglutarate + L-2,4-Diaminobutyrate  (cytosol)
   Genes: NP_417148.1

Genes: NP_414543.1, NP_418375.1, NP_417891.1, NP_417148.1